Generated by homology with MetaCyc database (JunGeng/Microbiota-D3): L-histidine biosynthesis
Organism: an organism or community that the file does not name
8 reactions and 7 genes.

1. phosphoribosyl-ATP pyrophosphatase;phosphoribosyl-ATP pyrophosphohydrolase (HISTPRATPHYD-RXN), EC 3.6.1.31
   1-(5-phospho-beta-D-ribosyl)-ATP + H2O → 1-(5-phospho-beta-D-ribosyl)-AMP + diphosphate + 2 H+  (system)
   Genes: WP_004608790.1

2. phosphoribosyl-AMP cyclohydrolase (HISTCYCLOHYD-RXN), EC 3.5.4.19
   1-(5-phospho-beta-D-ribosyl)-AMP + H2O → 1-(5-phospho-beta-D-ribosyl)-5-[(5-phosphoribosylamino)methylideneamino]imidazole-4-carboxamide  (system)
   Genes: WP_004608790.1

3. N1-((5'-phosphoribosyl)-formimino)-5-iminoimidazole-4-carboxyamide ribonucleotide isomerase;1-(5-phosphoribosyl)-5-[(5-phosphoribosylamino)methylideneamino]imidazole-4-carboxamide isomerase;phosphoribosyl-formimino-5-aminoimidazole-4-carboxamide ribonucleotide isomerase (PRIBFAICARPISOM-RXN), EC 5.3.1.16
   1-(5-phospho-beta-D-ribosyl)-5-[(5-phosphoribosylamino)methylideneamino]imidazole-4-carboxamide → phosphoribulosylformimino-AICAR-phosphate  (system)
   Genes: WP_004608792.1

4. imidazole-glycerol-phosphate synthase;imidazole glycerol phosphate synthase (GLUTAMIDOTRANS-RXN), EC 4.3.2.10
   L-glutamine + phosphoribulosylformimino-AICAR-phosphate → 5-amino-1-(5-phospho-D-ribosyl)imidazole-4-carboxamide + D-erythro-imidazole-glycerol-phosphate + L-glutamate + H+  (system)
   Genes: WP_004608791.1 or WP_004608793.1

5. imidazoleglycerol-phosphate dehydratase;imidazoleglycerolphosphate dehydratase;imidazoleglycerol phosphate dehydratase (IMIDPHOSDEHYD-RXN), EC 4.2.1.19
   D-erythro-imidazole-glycerol-phosphate → imidazole acetol-phosphate + H2O  (system)
   Genes: WP_004608794.1

6. histidinol-phosphate aminotransferase;histidinol phosphate aminotransferase;L-histidinol-phosphate:2-oxoglutarate aminotransferase (HISTAMINOTRANS-RXN), EC 2.6.1.9
   2-oxoglutarate + L-histidinol phosphate ⇌ L-glutamate + imidazole acetol-phosphate  (system)
   Genes: WP_004609087.1

7. histidinol dehydrogenase (HISTOLDEHYD-RXN)
   histidinol + NAD+ ⇌ histidinal + NADH + H+  (system)
   Genes: WP_004608795.1
   Evidence: PMID 8037463, 22303266

8. histidinol dehydrogenase;histidinal dehydrogenase (HISTALDEHYD-RXN)
   histidinal + NAD+ + H2O → L-histidine + NADH + 2 H+  (system)
   Genes: WP_004608795.1
   Evidence: PMID 8037463, 22303266